Starch and sucrose metabolism - Streptomyces sp. NEAU-S7GS2
KEGG pathway stne00500
Organism: Streptomyces sp. NEAU-S7GS2 (Prokaryotes > Bacteria > Actinomycetota > Kitasatosporales)
Derived from the reference map by orthology, which does not show that the pathway is active here.
Only part of this genome's gene assignments is listed here.
Class: Metabolism > Carbohydrate metabolism

Reactions:
Starch => D-Glucose 1-phosphate. Starch + Orthophosphate <=> Amylose + D-Glucose 1-phosphate (R02111, EC 2.4.1.1). Catalysed by 4-alpha-glucanotransferase: malQ (DKG71_15045).
Maltose => D-Glucose + Amylose. Amylose + n D-Glucose <=> n Maltose (R05196, EC 2.4.1.25). Catalysed by 4-alpha-glucanotransferase: malQ.
